very long chain fatty acid biosynthesis II in an organism or community that the file does not name
Subsystem of bin_134 (David-Lee86/min-com-choc), a genome-scale metabolic model of an organism or community that the file does not name. It holds 16 reactions and 1 gene.

1. 3-oxo-arachidoyl-CoA synthase (RXN-13294)
   malonyl-CoA + stearoyl-CoA + H+ -> 3-oxoicosanoyl-CoA + CO2 + CoA  (cytosol)

2. 3-oxo-arachidoyl-CoA reductase (RXN-13298)
   3-oxoicosanoyl-CoA + NADPH + H+ -> (3R)-3-hydroxy-arachidoyl-CoA + NADP+  (cytosol)

3. (3R)-3-hydroxyacyl-CoA hydro-lyase (RXN-13302)
   (3R)-3-hydroxy-arachidoyl-CoA -> trans-arachido-2-enoyl-CoA + H2O  (cytosol)
   Genes: bin_134_contig691_6196_7044_+

4. trans-arachidon-2-enoyl-CoA reductase (RXN-13306)
   trans-arachido-2-enoyl-CoA + NADPH + H+ -> arachidoyl-CoA + NADP+  (cytosol)

5. 3-oxo-behenoyl-CoA synthase (RXN-13295)
   malonyl-CoA + arachidoyl-CoA + H+ -> 3-oxobehenoyl-CoA + CO2 + CoA  (cytosol)

6. 3-oxo-behenoyl-CoA reductase (RXN-13299)
   3-oxobehenoyl-CoA + NADPH + H+ -> (3R)-3-hydroxybehenoyl-CoA + NADP+  (cytosol)

7. (3R)-3-hydroxyacyl-CoA hydro-lyase (RXN-13303)
   (3R)-3-hydroxybehenoyl-CoA -> trans-docos-2-enoyl-CoA + H2O  (cytosol)
   Genes: bin_134_contig691_6196_7044_+

8. trans-docosan-2-enoyl-CoA reductase (RXN-13307)
   trans-docos-2-enoyl-CoA + NADPH + H+ -> docosanoyl-CoA + NADP+  (cytosol)

9. 3-oxo-lignoceronyl-CoA synthase (RXN-13297)
   malonyl-CoA + docosanoyl-CoA + H+ -> 3-oxolignoceroyl-CoA + CO2 + CoA  (cytosol)

10. 3-oxo-lignoceroyl-CoA reductase (RXN-13300)
   3-oxolignoceroyl-CoA + NADPH + H+ -> (3R)-3-hydroxylignoceroyl-CoA + NADP+  (cytosol)

11. (3R)-3-hydroxyacyl-CoA hydro-lyase (RXN-13304)
   (3R)-3-hydroxylignoceroyl-CoA -> trans-lignocer-2-enoyl-CoA + H2O  (cytosol)
   Genes: bin_134_contig691_6196_7044_+

12. trans-lignocero-2-enoyl-CoA reductase (RXN-13308)
   trans-lignocer-2-enoyl-CoA + NADPH + H+ -> lignoceroyl-CoA + NADP+  (cytosol)

13. 3-oxo-cerotoyl-CoA synthase (RXN-13296)
   malonyl-CoA + lignoceroyl-CoA + H+ -> 3-oxocerotoyl-CoA + CO2 + CoA  (cytosol)

14. 3-oxo-cerotoyl-CoA reductase (RXN-13301)
   3-oxocerotoyl-CoA + NADPH + H+ -> (3R)-3-hydroxycerotoyl-CoA + NADP+  (cytosol)

15. (3R)-3-hydroxyacyl-CoA hydro-lyase (RXN-13305)
   (3R)-3-hydroxycerotoyl-CoA -> trans-cerot-2-enoyl-CoA + H2O  (cytosol)
   Genes: bin_134_contig691_6196_7044_+

16. trans-cerot-2-enoyl-CoA reductase (RXN-13309)
   trans-cerot-2-enoyl-CoA + NADPH + H+ -> cerotoyl-CoA + NADP+  (cytosol)